Tryptophan metabolism in Heliobacterium sp. N15.MGS-306
Subsystem of 1637507.0 (lanl/friendlyNets), a genome-scale metabolic model of Heliobacterium sp. N15.MGS-306. It holds 3 reactions and 2 genes.
The model file names no subsystems; reactions are grouped by the subsystem or pathway that their identifiers have in BiGG, VMH, KEGG or MetaCyc, so a group may be only a fragment of its pathway.

reaction | equation | compartment | EC | gene rule | PMID
rxn00473_c0: L-tryptophan indole-lyase (deaminating; pyruvate-forming) | H2O + L-Tryptophan => NH3 + Pyruvate + indol | cytosol | 4.1.99.1 | MBC9784079.1 | -
rxn02222_c0: Indole-3-acetamide amidohydrolase | Indole-3-acetamide + H2O => Indoleacetate + NH3 | cytosol | 3.5.1.4 | MBC9782898.1 | -
rxn02989_c0: rxn02989 | 2-Amino-3-carboxymuconate semialdehyde => H2O + Quinolinate | cytosol | - | - | -

Genes: MBC9784079.1, MBC9782898.1